2702.92 (emmamglass/Gardnerella_Pangenome): Primary bile acid biosynthesis
Organism: Gardnerella vaginalis
4 reactions and 1 gene.
The model file names no subsystems; reactions are grouped by the subsystem or pathway that their identifiers have in BiGG, VMH, KEGG or MetaCyc, so a group may be only a fragment of its pathway.
Identifiers like metg:HT051_02635 are KEGG genes, often of other species, which seem to stand in for this genome's matching genes.

reaction | equation | compartment | EC | gene rule | PMID
rxn02795_c: Glycochenodeoxycholate amidohydrolase | Glycochenodeoxycholate + H2O ⇌ Chenodiol + Glycine | cytosol | 3.5.1.24 | metg:HT051_02635 | -
rxn04068_c: Glycocholate amidohydrolase | Glycocholate + H2O ⇌ Cholate + Glycine | cytosol | 3.5.1.24 | metg:HT051_02635 | -
rxn02015_c: Taurocholate amidohydrolase | Taurocholate + H2O ⇌ Taurine + Cholate | cytosol | 3.5.1.24 | metg:HT051_02635 | -
rxn02796_c: chenodeoxycholoyltaurine amidohydrolase | Taurochenodeoxycholate + H2O ⇌ Taurine + Chenodiol | cytosol | 3.5.1.24, 3.5.1.74 | metg:HT051_02635 | -